One subsystem of ecYeast9-integrated (HanhanXioyoge/ECOMAP), a genome-scale metabolic model of Saccharomyces cerevisiae S288C: 1643 reactions and 286 genes (part 1 of 9).
The model file names no subsystems; reactions are grouped by the subsystem or pathway that their identifiers have in BiGG, VMH, KEGG or MetaCyc, so a group may be only a fragment of its pathway.

1. 1,3-beta-glucan synthase, EC 2.4.1.34
   UDP-D-glucose [cytoplasm] → (1->3)-beta-D-glucan [cell envelope] + H+ [cytoplasm] + UDP [cytoplasm]
   Genes: RHO1 [YPR165W] and FKS1 [YLR342W]

2. (1->3)-beta-D-glucan transport
   (1->3)-beta-D-glucan [cell envelope] ⇌ (1->3)-beta-D-glucan [cytoplasm]

3. carbohydrate pseudoreaction
   0.73914 (1->3)-beta-D-glucan [cell envelope] + 0.24696 (1->6)-beta-D-glucan [cell envelope] + 0.02361 chitin [cytoplasm] + 0.35689 glycogen [cytoplasm] + 0.70204 mannan [cytoplasm] + 0.13655 trehalose [cytoplasm] → carbohydrate [cytoplasm]

4. 1,3-beta-glucan synthase, EC 2.4.1.34
   UDP-D-glucose [cytoplasm] → (1->3)-beta-D-glucan [cell envelope] + H+ [cytoplasm] + UDP [cytoplasm]
   Genes: RHO1 [YPR165W] and GSC2 [YGR032W]

5. 1,3-beta-glucan synthase, EC 2.4.1.34
   UDP-D-glucose [cytoplasm] → (1->3)-beta-D-glucan [cell envelope] + H+ [cytoplasm] + UDP [cytoplasm]
   Genes: RHO1 [YPR165W] and FKS3 [YMR306W]

6. 1,6-beta-glucan synthase
   UDP-D-glucose [cytoplasm] → (1->6)-beta-D-glucan [cell envelope] + H+ [cytoplasm] + UDP [cytoplasm]
   Genes: SKN1 [YGR143W]

7. 1,6-beta-glucan synthase
   UDP-D-glucose [cytoplasm] → (1->6)-beta-D-glucan [cell envelope] + H+ [cytoplasm] + UDP [cytoplasm]
   Genes: KRE6 [YPR159W]

8. ATP synthase, EC 3.6.3.14
   ADP [mitochondrion] + 3 H+ [cytoplasm] + phosphate [mitochondrion] → ATP [mitochondrion] + 2 H+ [mitochondrion] + H2O [mitochondrion]
   Genes: ATP8 [Q0080] and ATP6 [Q0085] and OLI1 [Q0130] and ATP1 [YBL099W] and ATP3 [YBR039W] and ATP16 [YDL004W] and ATP5 [YDR298C] and ATP17 [YDR377W] and ATP2 [YJR121W] and ATP7 [YKL016C] and ATP14 [YLR295C] and ATP18 [YML081C-A] and ATP4 [YPL078C] and ATP15 [YPL271W] and TIM11 [YDR322C-A] and ATP20 [YPR020W] and ATP19 [YOL077W-A]

9. ATPase, cytosolic, EC 3.6.1.5, 3.6.3.6
   ATP [cytoplasm] + H2O [cytoplasm] → ADP [cytoplasm] + H+ [extracellular] + phosphate [cytoplasm]
   Genes: PMP1 [YCR024C-A] and PMP2 [YEL017C-A] and PMA1 [YGL008C]

10. ATPase, cytosolic, EC 3.6.1.5, 3.6.3.6
   ATP [cytoplasm] + H2O [cytoplasm] → ADP [cytoplasm] + H+ [extracellular] + phosphate [cytoplasm]
   Genes: PMP1 [YCR024C-A] and PMP2 [YEL017C-A] and PMA2 [YPL036W]

11. ATPase, cytosolic, EC 3.6.1.5, 3.6.3.6
   ATP [cytoplasm] + H2O [cytoplasm] → ADP [cytoplasm] + H+ [extracellular] + phosphate [cytoplasm]
   Genes: YND1 [YER005W]

12. chitin deacetylase, EC 3.5.1.41
   chitin [cytoplasm] + H2O [cytoplasm] → acetate [cytoplasm] + chitosan [cell envelope] + H+ [cytoplasm]
   Genes: CDA1 [YLR307W]

13. acetate transport
   acetate [cytoplasm] ⇌ acetate [extracellular]
   Genes: ADY2 [YCR010C]

14. acetate transport
   acetate [cytoplasm] ⇌ acetate [nucleus]

15. acetate transport
   acetate [cytoplasm] ⇌ acetate [endoplasmic reticulum]

16. chitin deacetylase, EC 3.5.1.41
   chitin [cytoplasm] + H2O [cytoplasm] → acetate [cytoplasm] + chitosan [cell envelope] + H+ [cytoplasm]
   Genes: CDA2 [YLR308W]

17. dolichyl-phosphate D-mannosyltransferase, EC 2.4.1.83
   dolichyl phosphate [cytoplasm] + GDP-alpha-D-mannose [cytoplasm] → dolichyl D-mannosyl phosphate [endoplasmic reticulum] + GDP [cytoplasm] + H+ [cytoplasm]
   Genes: DPM1 [YPR183W]

18. NADH dehydrogenase, cytosolic/mitochondrial, EC 1.6.5.9
   H+ [cytoplasm] + NADH [cytoplasm] + ubiquinone-6 [mitochondrion] → NAD [cytoplasm] + ubiquinol-6 [mitochondrion]
   Genes: NDE2 [YDL085W]

19. NADH dehydrogenase, cytosolic/mitochondrial, EC 1.6.5.9
   H+ [cytoplasm] + NADH [cytoplasm] + ubiquinone-6 [mitochondrion] → NAD [cytoplasm] + ubiquinol-6 [mitochondrion]
   Genes: NDE1 [YMR145C]

20. taurcholate via ABC system
   ATP [cytoplasm] + H2O [cytoplasm] + taurocholic acid [cytoplasm] → ADP [cytoplasm] + H+ [cytoplasm] + phosphate [cytoplasm] + taurocholic acid [vacuole]
   Genes: YBT1 [YLL048C]

21. V-ATPase, Golgi, EC 3.1.-.-, 3.6.3.14
   ATP [cytoplasm] + H+ [cytoplasm] + H2O [cytoplasm] → ADP [cytoplasm] + 2 H+ [Golgi] + phosphate [cytoplasm]
   Genes: YPR170W-B and VMA2 [YBR127C] and VMA1 [YDL185W] and VMA4 [YOR332W] and VMA16 [YHR026W] and VMA3 [YEL027W] and VMA5 [YKL080W] and VMA6 [YLR447C] and VMA8 [YEL051W] and VMA11 [YPL234C] and STV1 [YMR054W] and VMA7 [YGR020C] and VMA13 [YPR036W] and VMA10 [YHR039C-A] and VOA1 [YGR106C] and VMA9 [YCL005W-A]

22. V-ATPase, Golgi, EC 3.1.-.-, 3.6.3.14
   ATP [cytoplasm] + H+ [cytoplasm] + H2O [cytoplasm] → ADP [cytoplasm] + 2 H+ [Golgi] + phosphate [cytoplasm]
   Genes: VMA2 [YBR127C] and VMA1 [YDL185W] and VMA4 [YOR332W] and VMA16 [YHR026W] and VMA3 [YEL027W] and VMA5 [YKL080W] and VMA6 [YLR447C] and VMA8 [YEL051W] and VMA11 [YPL234C] and STV1 [YMR054W] and VMA7 [YGR020C] and VMA13 [YPR036W] and VMA10 [YHR039C-A] and VOA1 [YGR106C] and VMA9 [YCL005W-A]

23. V-ATPase, vacuole, EC 3.1.-.-, 3.6.3.14
   ATP [cytoplasm] + H+ [cytoplasm] + H2O [cytoplasm] → ADP [cytoplasm] + 2 H+ [vacuole] + phosphate [cytoplasm]
   Genes: VMA2 [YBR127C] and VMA1 [YDL185W] and VMA3 [YEL027W] and VMA8 [YEL051W] and VMA7 [YGR020C] and VMA16 [YHR026W] and VMA10 [YHR039C-A] and VMA5 [YKL080W] and VMA6 [YLR447C] and VPH1 [YOR270C] and VMA4 [YOR332W] and VMA11 [YPL234C] and VMA13 [YPR036W] and YPR170W-B and VOA1 [YGR106C] and VMA9 [YCL005W-A]

24. V-ATPase, vacuole, EC 3.1.-.-, 3.6.3.14
   ATP [cytoplasm] + H+ [cytoplasm] + H2O [cytoplasm] → ADP [cytoplasm] + 2 H+ [vacuole] + phosphate [cytoplasm]
   Genes: VMA2 [YBR127C] and VMA1 [YDL185W] and VMA3 [YEL027W] and VMA8 [YEL051W] and VMA7 [YGR020C] and VMA16 [YHR026W] and VMA10 [YHR039C-A] and VMA5 [YKL080W] and VMA6 [YLR447C] and VPH1 [YOR270C] and VMA4 [YOR332W] and VMA11 [YPL234C] and VMA13 [YPR036W] and VOA1 [YGR106C] and VMA9 [YCL005W-A]

25. (R)-mevalonate transport
   (R)-mevalonate [extracellular] ⇌ (R)-mevalonate [cytoplasm]
   Genes: AQR1 [YNL065W] or JEN1 [YKL217W]

26. (R,R)-butanediol transport
   (R,R)-2,3-butanediol [cytoplasm] ⇌ (R,R)-2,3-butanediol [extracellular]

27. 2-methylbutyl transport
   2-methylbutyl acetate [cytoplasm] → 2-methylbutyl acetate [extracellular]

28. 3-hexaprenyl-4,5-dihydroxybenzoate transport
   3-hexaprenyl-4,5-dihydroxybenzoic acid [cytoplasm] ⇌ 3-hexaprenyl-4,5-dihydroxybenzoic acid [mitochondrion]

29. 4-aminobutyrate transport
   gamma-aminobutyrate [extracellular] + H+ [extracellular] → gamma-aminobutyrate [cytoplasm] + H+ [cytoplasm]
   Genes: UGA4 [YDL210W] or PUT4 [YOR348C]

30. 4-aminobutyrate transport
   gamma-aminobutyrate [cytoplasm] ⇌ gamma-aminobutyrate [mitochondrion]

31. 5-aminolevulinate transport
   5-aminolevulinate [extracellular] + H+ [extracellular] → 5-aminolevulinate [cytoplasm] + H+ [cytoplasm]
   Genes: UGA4 [YDL210W]

32. 5-aminolevulinate transport
   5-aminolevulinate [cytoplasm] ⇌ 5-aminolevulinate [mitochondrion]

33. 5-formyltetrahydrofolic acid transport
   5-formyltetrahydrofolic acid [extracellular] ⇌ 5-formyltetrahydrofolic acid [cytoplasm]

34. adenine transport
   adenine [extracellular] + H+ [extracellular] → adenine [cytoplasm] + H+ [cytoplasm]
   Genes: FCY2 [YER056C] or FCY21 [YER060W] or FCY22 [YER060W-A]

35. adenine transport
   adenine [cytoplasm] ⇌ adenine [mitochondrion]

36. adenosine transport
   adenosine [extracellular] + H+ [extracellular] → adenosine [cytoplasm] + H+ [cytoplasm]
   Genes: FUN26 [YAL022C]

37. ADP/ATP transporter
   ADP [cytoplasm] + ATP [mitochondrion] → ADP [mitochondrion] + ATP [cytoplasm]
   Genes: PET9 [YBL030C] or AAC3 [YBR085W] or AAC1 [YMR056C]

38. ADP/ATP transporter (reversible)
   ADP [mitochondrion] + ATP [cytoplasm] → ADP [cytoplasm] + ATP [mitochondrion]
   Genes: PET9 [YBL030C] or AAC3 [YBR085W] or AAC1 [YMR056C]

39. ADP/ATP transporter
   ADP [peroxisome] + ATP [cytoplasm] + H+ [peroxisome] → ADP [cytoplasm] + ATP [peroxisome] + H+ [cytoplasm]
   Genes: ANT1 [YPR128C]

40. allantoate uniport
   allantoate [extracellular] → allantoate [cytoplasm]
   Genes: DAL5 [YJR152W]

41. allantoin uniport
   allantoin [extracellular] → allantoin [cytoplasm]
   Genes: DAL4 [YIR028W]

42. ammonia transport
   ammonium [extracellular] ⇌ ammonium [cytoplasm]
   Genes: ATO3 [YDR384C] or MEP1 [YGR121C] or MEP2 [YNL142W] or MEP3 [YPR138C]

43. AMP/ATP transporter
   AMP [peroxisome] + ATP [cytoplasm] + H+ [peroxisome] → AMP [cytoplasm] + ATP [peroxisome] + H+ [cytoplasm]
   Genes: ANT1 [YPR128C]

44. biotin uptake
   biotin [extracellular] + H+ [extracellular] → biotin [cytoplasm] + H+ [cytoplasm]
   Genes: VHT1 [YGR065C]

45. ceramide-2' (sphinganine:n-C24:0OH) transport
   ceramide-2' (C24) [endoplasmic reticulum] ⇌ ceramide-2' (C24) [Golgi]

46. IPC synthase (PI (1-16:0, 2-16:1) ceramide-2' (C24)), EC 2.-.-.-
   ceramide-2' (C24) [Golgi] + 1-phosphatidyl-1D-myo-inositol (1-16:0, 2-16:1) [Golgi membrane] → inositol-P-ceramide B' (C24) [Golgi] + diglyceride (1-16:0, 2-16:1) [Golgi membrane]
   Genes: KEI1 [YDR367W] and AUR1 [YKL004W]

47. inositol-P-ceramide B' (C24) [Golgi] SLIME rxn
   inositol-P-ceramide B' (C24) [Golgi] → 0.910264 inositol-P-ceramide backbone [Golgi] + 0.284483 C18:0 chain [cytoplasm] + 0.368644 C24:0 chain [cytoplasm]

48. inositol-P-ceramide transport
   inositol-P-ceramide backbone [Golgi] → inositol-P-ceramide backbone [cytoplasm]

49. IPC transport
   inositol-P-ceramide B' (C24) [Golgi] ⇌ inositol-P-ceramide B' (C24) [endoplasmic reticulum]

50. diglyceride (1-16:0, 2-16:1) transport, ER membrane-Golgi membrane
   diglyceride (1-16:0, 2-16:1) [endoplasmic reticulum membrane] ⇌ diglyceride (1-16:0, 2-16:1) [Golgi membrane]

51. IPC synthase (PI (1-16:1, 2-16:1) ceramide-2' (C24)), EC 2.-.-.-
   ceramide-2' (C24) [Golgi] + 1-phosphatidyl-1D-myo-inositol (1-16:1, 2-16:1) [Golgi membrane] → inositol-P-ceramide B' (C24) [Golgi] + diglyceride (1-16:1, 2-16:1) [Golgi membrane]
   Genes: KEI1 [YDR367W] and AUR1 [YKL004W]

52. diglyceride (1-16:1, 2-16:1) transport, ER membrane-Golgi membrane
   diglyceride (1-16:1, 2-16:1) [endoplasmic reticulum membrane] ⇌ diglyceride (1-16:1, 2-16:1) [Golgi membrane]

53. IPC synthase (PI (1-18:0, 2-16:1) ceramide-2' (C24)), EC 2.-.-.-
   ceramide-2' (C24) [Golgi] + 1-phosphatidyl-1D-myo-inositol (1-18:0, 2-16:1) [Golgi membrane] → inositol-P-ceramide B' (C24) [Golgi] + diglyceride (1-18:0, 2-16:1) [Golgi membrane]
   Genes: KEI1 [YDR367W] and AUR1 [YKL004W]

54. diglyceride (1-18:0, 2-16:1) transport, ER membrane-Golgi membrane
   diglyceride (1-18:0, 2-16:1) [endoplasmic reticulum membrane] ⇌ diglyceride (1-18:0, 2-16:1) [Golgi membrane]

55. IPC synthase (PI (1-18:1, 2-16:1) ceramide-2' (C24)), EC 2.-.-.-
   ceramide-2' (C24) [Golgi] + 1-phosphatidyl-1D-myo-inositol (1-18:1, 2-16:1) [Golgi membrane] → inositol-P-ceramide B' (C24) [Golgi] + diglyceride (1-18:1, 2-16:1) [Golgi membrane]
   Genes: KEI1 [YDR367W] and AUR1 [YKL004W]

56. diglyceride (1-18:1, 2-16:1) transport, ER membrane-Golgi membrane
   diglyceride (1-18:1, 2-16:1) [endoplasmic reticulum membrane] ⇌ diglyceride (1-18:1, 2-16:1) [Golgi membrane]

57. IPC synthase (PI (1-16:0, 2-18:1) ceramide-2' (C24)), EC 2.-.-.-
   ceramide-2' (C24) [Golgi] + 1-phosphatidyl-1D-myo-inositol (1-16:0, 2-18:1) [Golgi membrane] → inositol-P-ceramide B' (C24) [Golgi] + diglyceride (1-16:0, 2-18:1) [Golgi membrane]
   Genes: KEI1 [YDR367W] and AUR1 [YKL004W]

58. diglyceride (1-16:0, 2-18:1) transport, ER membrane-Golgi membrane
   diglyceride (1-16:0, 2-18:1) [endoplasmic reticulum membrane] ⇌ diglyceride (1-16:0, 2-18:1) [Golgi membrane]

59. IPC synthase (PI (1-16:1, 2-18:1) ceramide-2' (C24)), EC 2.-.-.-
   ceramide-2' (C24) [Golgi] + 1-phosphatidyl-1D-myo-inositol (1-16:1, 2-18:1) [Golgi membrane] → inositol-P-ceramide B' (C24) [Golgi] + diglyceride (1-16:1, 2-18:1) [Golgi membrane]
   Genes: KEI1 [YDR367W] and AUR1 [YKL004W]

60. diglyceride (1-16:1, 2-18:1) transport, ER membrane-Golgi membrane
   diglyceride (1-16:1, 2-18:1) [endoplasmic reticulum membrane] ⇌ diglyceride (1-16:1, 2-18:1) [Golgi membrane]

61. IPC synthase (PI (1-18:0, 2-18:1) ceramide-2' (C24)), EC 2.-.-.-
   ceramide-2' (C24) [Golgi] + 1-phosphatidyl-1D-myo-inositol (1-18:0, 2-18:1) [Golgi membrane] → inositol-P-ceramide B' (C24) [Golgi] + diglyceride (1-18:0, 2-18:1) [Golgi membrane]
   Genes: KEI1 [YDR367W] and AUR1 [YKL004W]

62. diglyceride (1-18:0, 2-18:1) transport, ER membrane-Golgi membrane
   diglyceride (1-18:0, 2-18:1) [endoplasmic reticulum membrane] ⇌ diglyceride (1-18:0, 2-18:1) [Golgi membrane]

63. IPC synthase (PI (1-18:1, 2-18:1) ceramide-2' (C24)), EC 2.-.-.-
   ceramide-2' (C24) [Golgi] + 1-phosphatidyl-1D-myo-inositol (1-18:1, 2-18:1) [Golgi membrane] → inositol-P-ceramide B' (C24) [Golgi] + diglyceride (1-18:1, 2-18:1) [Golgi membrane]
   Genes: KEI1 [YDR367W] and AUR1 [YKL004W]

64. diglyceride (1-18:1, 2-18:1) transport, ER membrane-Golgi membrane
   diglyceride (1-18:1, 2-18:1) [endoplasmic reticulum membrane] ⇌ diglyceride (1-18:1, 2-18:1) [Golgi membrane]

65. ceramide-2' (C24) [Golgi] SLIME rxn
   ceramide-2' (C24) [Golgi] → 0.668141 ceramide backbone [Golgi] + 0.284483 C18:0 chain [cytoplasm] + 0.368644 C24:0 chain [cytoplasm]

66. ceramide transport
   ceramide backbone [Golgi] → ceramide backbone [cytoplasm]

67. ceramide-2' (sphinganine:n-C26:0OH) transport
   ceramide-2' (C26) [endoplasmic reticulum] ⇌ ceramide-2' (C26) [Golgi]

68. IPC synthase (PI (1-16:0, 2-16:1) ceramide-2' (C26)), EC 2.-.-.-
   ceramide-2' (C26) [Golgi] + 1-phosphatidyl-1D-myo-inositol (1-16:0, 2-16:1) [Golgi membrane] → inositol-P-ceramide B' (C26) [Golgi] + diglyceride (1-16:0, 2-16:1) [Golgi membrane]
   Genes: KEI1 [YDR367W] and AUR1 [YKL004W]

69. inositol-P-ceramide B' (C26) [Golgi] SLIME rxn
   inositol-P-ceramide B' (C26) [Golgi] → 0.938317 inositol-P-ceramide backbone [Golgi] + 0.284483 C18:0 chain [cytoplasm] + 0.396698 C26:0 chain [cytoplasm]

70. IPC transport
   inositol-P-ceramide B' (C26) [Golgi] ⇌ inositol-P-ceramide B' (C26) [endoplasmic reticulum]

71. IPC synthase (PI (1-16:1, 2-16:1) ceramide-2' (C26)), EC 2.-.-.-
   ceramide-2' (C26) [Golgi] + 1-phosphatidyl-1D-myo-inositol (1-16:1, 2-16:1) [Golgi membrane] → inositol-P-ceramide B' (C26) [Golgi] + diglyceride (1-16:1, 2-16:1) [Golgi membrane]
   Genes: KEI1 [YDR367W] and AUR1 [YKL004W]

72. IPC synthase (PI (1-18:0, 2-16:1) ceramide-2' (C26)), EC 2.-.-.-
   ceramide-2' (C26) [Golgi] + 1-phosphatidyl-1D-myo-inositol (1-18:0, 2-16:1) [Golgi membrane] → inositol-P-ceramide B' (C26) [Golgi] + diglyceride (1-18:0, 2-16:1) [Golgi membrane]
   Genes: KEI1 [YDR367W] and AUR1 [YKL004W]

73. IPC synthase (PI (1-18:1, 2-16:1) ceramide-2' (C26)), EC 2.-.-.-
   ceramide-2' (C26) [Golgi] + 1-phosphatidyl-1D-myo-inositol (1-18:1, 2-16:1) [Golgi membrane] → inositol-P-ceramide B' (C26) [Golgi] + diglyceride (1-18:1, 2-16:1) [Golgi membrane]
   Genes: KEI1 [YDR367W] and AUR1 [YKL004W]

74. IPC synthase (PI (1-16:0, 2-18:1) ceramide-2' (C26)), EC 2.-.-.-
   ceramide-2' (C26) [Golgi] + 1-phosphatidyl-1D-myo-inositol (1-16:0, 2-18:1) [Golgi membrane] → inositol-P-ceramide B' (C26) [Golgi] + diglyceride (1-16:0, 2-18:1) [Golgi membrane]
   Genes: KEI1 [YDR367W] and AUR1 [YKL004W]

75. IPC synthase (PI (1-16:1, 2-18:1) ceramide-2' (C26)), EC 2.-.-.-
   ceramide-2' (C26) [Golgi] + 1-phosphatidyl-1D-myo-inositol (1-16:1, 2-18:1) [Golgi membrane] → inositol-P-ceramide B' (C26) [Golgi] + diglyceride (1-16:1, 2-18:1) [Golgi membrane]
   Genes: KEI1 [YDR367W] and AUR1 [YKL004W]

76. IPC synthase (PI (1-18:0, 2-18:1) ceramide-2' (C26)), EC 2.-.-.-
   ceramide-2' (C26) [Golgi] + 1-phosphatidyl-1D-myo-inositol (1-18:0, 2-18:1) [Golgi membrane] → inositol-P-ceramide B' (C26) [Golgi] + diglyceride (1-18:0, 2-18:1) [Golgi membrane]
   Genes: KEI1 [YDR367W] and AUR1 [YKL004W]

77. IPC synthase (PI (1-18:1, 2-18:1) ceramide-2' (C26)), EC 2.-.-.-
   ceramide-2' (C26) [Golgi] + 1-phosphatidyl-1D-myo-inositol (1-18:1, 2-18:1) [Golgi membrane] → inositol-P-ceramide B' (C26) [Golgi] + diglyceride (1-18:1, 2-18:1) [Golgi membrane]
   Genes: KEI1 [YDR367W] and AUR1 [YKL004W]

78. ceramide-2' (C26) [Golgi] SLIME rxn
   ceramide-2' (C26) [Golgi] → 0.696195 ceramide backbone [Golgi] + 0.284483 C18:0 chain [cytoplasm] + 0.396698 C26:0 chain [cytoplasm]

79. ceramide-3 (Phytosphingosine:n-C24:0OH) transport
   ceramide-3 (C24) [endoplasmic reticulum] ⇌ ceramide-3 (C24) [Golgi]

80. IPC synthase (PI (1-16:0, 2-16:1) ceramide-3 (C24)), EC 2.-.-.-
   ceramide-3 (C24) [Golgi] + 1-phosphatidyl-1D-myo-inositol (1-16:0, 2-16:1) [Golgi membrane] → inositol-P-ceramide C (C24) [Golgi] + diglyceride (1-16:0, 2-16:1) [Golgi membrane]
   Genes: KEI1 [YDR367W] and AUR1 [YKL004W]

81. inositol-P-ceramide C (C24) [Golgi] SLIME rxn
   inositol-P-ceramide C (C24) [Golgi] → 0.926263 inositol-P-ceramide backbone [Golgi] + 0.284483 C18:0 chain [cytoplasm] + 0.368644 C24:0 chain [cytoplasm]

82. IPC transport
   inositol-P-ceramide C (C24) [Golgi] ⇌ inositol-P-ceramide C (C24) [endoplasmic reticulum]

83. IPC synthase (PI (1-16:1, 2-16:1) ceramide-3 (C24)), EC 2.-.-.-
   ceramide-3 (C24) [Golgi] + 1-phosphatidyl-1D-myo-inositol (1-16:1, 2-16:1) [Golgi membrane] → inositol-P-ceramide C (C24) [Golgi] + diglyceride (1-16:1, 2-16:1) [Golgi membrane]
   Genes: KEI1 [YDR367W] and AUR1 [YKL004W]

84. IPC synthase (PI (1-18:0, 2-16:1) ceramide-3 (C24)), EC 2.-.-.-
   ceramide-3 (C24) [Golgi] + 1-phosphatidyl-1D-myo-inositol (1-18:0, 2-16:1) [Golgi membrane] → inositol-P-ceramide C (C24) [Golgi] + diglyceride (1-18:0, 2-16:1) [Golgi membrane]
   Genes: KEI1 [YDR367W] and AUR1 [YKL004W]

85. IPC synthase (PI (1-18:1, 2-16:1) ceramide-3 (C24)), EC 2.-.-.-
   ceramide-3 (C24) [Golgi] + 1-phosphatidyl-1D-myo-inositol (1-18:1, 2-16:1) [Golgi membrane] → inositol-P-ceramide C (C24) [Golgi] + diglyceride (1-18:1, 2-16:1) [Golgi membrane]
   Genes: KEI1 [YDR367W] and AUR1 [YKL004W]

86. IPC synthase (PI (1-16:0, 2-18:1) ceramide-3 (C24)), EC 2.-.-.-
   ceramide-3 (C24) [Golgi] + 1-phosphatidyl-1D-myo-inositol (1-16:0, 2-18:1) [Golgi membrane] → inositol-P-ceramide C (C24) [Golgi] + diglyceride (1-16:0, 2-18:1) [Golgi membrane]
   Genes: KEI1 [YDR367W] and AUR1 [YKL004W]

87. IPC synthase (PI (1-16:1, 2-18:1) ceramide-3 (C24)), EC 2.-.-.-
   ceramide-3 (C24) [Golgi] + 1-phosphatidyl-1D-myo-inositol (1-16:1, 2-18:1) [Golgi membrane] → inositol-P-ceramide C (C24) [Golgi] + diglyceride (1-16:1, 2-18:1) [Golgi membrane]
   Genes: KEI1 [YDR367W] and AUR1 [YKL004W]

88. IPC synthase (PI (1-18:0, 2-18:1) ceramide-3 (C24)), EC 2.-.-.-
   ceramide-3 (C24) [Golgi] + 1-phosphatidyl-1D-myo-inositol (1-18:0, 2-18:1) [Golgi membrane] → inositol-P-ceramide C (C24) [Golgi] + diglyceride (1-18:0, 2-18:1) [Golgi membrane]
   Genes: KEI1 [YDR367W] and AUR1 [YKL004W]

89. IPC synthase (PI (1-18:1, 2-18:1) ceramide-3 (C24)), EC 2.-.-.-
   ceramide-3 (C24) [Golgi] + 1-phosphatidyl-1D-myo-inositol (1-18:1, 2-18:1) [Golgi membrane] → inositol-P-ceramide C (C24) [Golgi] + diglyceride (1-18:1, 2-18:1) [Golgi membrane]
   Genes: KEI1 [YDR367W] and AUR1 [YKL004W]

90. ceramide-3 (C24) [Golgi] SLIME rxn
   ceramide-3 (C24) [Golgi] → 0.684141 ceramide backbone [Golgi] + 0.284483 C18:0 chain [cytoplasm] + 0.368644 C24:0 chain [cytoplasm]

91. ceramide-3 (Phytosphingosine:n-C26:0OH) transport
   ceramide-3 (C26) [endoplasmic reticulum] ⇌ ceramide-3 (C26) [Golgi]

92. IPC synthase (PI (1-16:0, 2-16:1) ceramide-3 (C26)), EC 2.-.-.-
   ceramide-3 (C26) [Golgi] + 1-phosphatidyl-1D-myo-inositol (1-16:0, 2-16:1) [Golgi membrane] → inositol-P-ceramide C (C26) [Golgi] + diglyceride (1-16:0, 2-16:1) [Golgi membrane]
   Genes: KEI1 [YDR367W] and AUR1 [YKL004W]

93. inositol-P-ceramide C (C26) [Golgi] SLIME rxn
   inositol-P-ceramide C (C26) [Golgi] → 0.954317 inositol-P-ceramide backbone [Golgi] + 0.284483 C18:0 chain [cytoplasm] + 0.396698 C26:0 chain [cytoplasm]

94. IPC transport
   inositol-P-ceramide C (C26) [Golgi] ⇌ inositol-P-ceramide C (C26) [endoplasmic reticulum]

95. IPC synthase (PI (1-16:1, 2-16:1) ceramide-3 (C26)), EC 2.-.-.-
   ceramide-3 (C26) [Golgi] + 1-phosphatidyl-1D-myo-inositol (1-16:1, 2-16:1) [Golgi membrane] → inositol-P-ceramide C (C26) [Golgi] + diglyceride (1-16:1, 2-16:1) [Golgi membrane]
   Genes: KEI1 [YDR367W] and AUR1 [YKL004W]

96. IPC synthase (PI (1-18:0, 2-16:1) ceramide-3 (C26)), EC 2.-.-.-
   ceramide-3 (C26) [Golgi] + 1-phosphatidyl-1D-myo-inositol (1-18:0, 2-16:1) [Golgi membrane] → inositol-P-ceramide C (C26) [Golgi] + diglyceride (1-18:0, 2-16:1) [Golgi membrane]
   Genes: KEI1 [YDR367W] and AUR1 [YKL004W]

97. IPC synthase (PI (1-18:1, 2-16:1) ceramide-3 (C26)), EC 2.-.-.-
   ceramide-3 (C26) [Golgi] + 1-phosphatidyl-1D-myo-inositol (1-18:1, 2-16:1) [Golgi membrane] → inositol-P-ceramide C (C26) [Golgi] + diglyceride (1-18:1, 2-16:1) [Golgi membrane]
   Genes: KEI1 [YDR367W] and AUR1 [YKL004W]

98. IPC synthase (PI (1-16:0, 2-18:1) ceramide-3 (C26)), EC 2.-.-.-
   ceramide-3 (C26) [Golgi] + 1-phosphatidyl-1D-myo-inositol (1-16:0, 2-18:1) [Golgi membrane] → inositol-P-ceramide C (C26) [Golgi] + diglyceride (1-16:0, 2-18:1) [Golgi membrane]
   Genes: KEI1 [YDR367W] and AUR1 [YKL004W]

99. IPC synthase (PI (1-16:1, 2-18:1) ceramide-3 (C26)), EC 2.-.-.-
   ceramide-3 (C26) [Golgi] + 1-phosphatidyl-1D-myo-inositol (1-16:1, 2-18:1) [Golgi membrane] → inositol-P-ceramide C (C26) [Golgi] + diglyceride (1-16:1, 2-18:1) [Golgi membrane]
   Genes: KEI1 [YDR367W] and AUR1 [YKL004W]

100. IPC synthase (PI (1-18:0, 2-18:1) ceramide-3 (C26)), EC 2.-.-.-
   ceramide-3 (C26) [Golgi] + 1-phosphatidyl-1D-myo-inositol (1-18:0, 2-18:1) [Golgi membrane] → inositol-P-ceramide C (C26) [Golgi] + diglyceride (1-18:0, 2-18:1) [Golgi membrane]
   Genes: KEI1 [YDR367W] and AUR1 [YKL004W]

101. IPC synthase (PI (1-18:1, 2-18:1) ceramide-3 (C26)), EC 2.-.-.-
   ceramide-3 (C26) [Golgi] + 1-phosphatidyl-1D-myo-inositol (1-18:1, 2-18:1) [Golgi membrane] → inositol-P-ceramide C (C26) [Golgi] + diglyceride (1-18:1, 2-18:1) [Golgi membrane]
   Genes: KEI1 [YDR367W] and AUR1 [YKL004W]

102. ceramide-3 (C26) [Golgi] SLIME rxn
   ceramide-3 (C26) [Golgi] → 0.712194 ceramide backbone [Golgi] + 0.284483 C18:0 chain [cytoplasm] + 0.396698 C26:0 chain [cytoplasm]

103. coenzyme A transport
   CoA [cytoplasm] → CoA [mitochondrion]
   Genes: LEU5 [YHR002W]

104. CTP transport
   CMP [mitochondrion] + CTP [cytoplasm] + H+ [cytoplasm] → CMP [cytoplasm] + CTP [mitochondrion] + H+ [mitochondrion]
   Genes: RIM2 [YBR192W]

105. CTP transport, mitochondrion-mitochondrial membrane
   CTP [mitochondrion] ⇌ CTP [mitochondrial membrane]
   Genes: RIM2 [YBR192W]

106. CTP/CMP antiport
   CMP [mitochondrion] + CTP [cytoplasm] + 2 H+ [cytoplasm] → CMP [cytoplasm] + CTP [mitochondrion] + 2 H+ [mitochondrion]
   Genes: RIM2 [YBR192W]

107. cytidine transport
   cytidine [extracellular] + H+ [extracellular] → cytidine [cytoplasm] + H+ [cytoplasm]
   Genes: FUN26 [YAL022C]

108. cytosine transport
   cytosine [extracellular] + H+ [extracellular] → cytosine [cytoplasm] + H+ [cytoplasm]
   Genes: FCY2 [YER056C] or FCY21 [YER060W] or FCY22 [YER060W-A] or TPN1 [YGL186C]

109. D-fructose transport
   D-fructose [extracellular] → D-fructose [cytoplasm]
   Genes: HXT15 [YDL245C] or HXT7 [YDR342C] or HXT6 [YDR343C] or HXT3 [YDR345C] or HXT13 [YEL069C] or HXT10 [YFL011W] or HXT4 [YHR092C] or HXT1 [YHR094C] or HXT5 [YHR096C] or HXT8 [YJL214W] or HXT9 [YJL219W] or HXT16 [YJR158W] or HXT2 [YMR011W] or HXT17 [YNR072W] or HXT11 [YOL156W]

110. Probable metabolite transport protein YBR241C
   D-fructose [cytoplasm] ⇌ D-fructose [vacuole]
   Genes: VVS1 [YBR241C]

111. D-galactose transport
   D-galactose [extracellular] + H+ [extracellular] → D-galactose [cytoplasm] + H+ [cytoplasm]
   Genes: HXT10 [YFL011W] or HXT9 [YJL219W] or GAL2 [YLR081W] or HXT14 [YNL318C] or HXT11 [YOL156W]

112. Probable metabolite transport protein YBR241C
   D-galactose [cytoplasm] ⇌ D-galactose [vacuole]
   Genes: VVS1 [YBR241C]

113. D-mannose transport
   D-mannose [extracellular] + H+ [extracellular] → D-mannose [cytoplasm] + H+ [cytoplasm]
   Genes: HXT15 [YDL245C] or HXT7 [YDR342C] or HXT1 [YHR094C] or HXT6 [YDR343C] or HXT3 [YDR345C] or HXT13 [YEL069C] or HXT10 [YFL011W] or HXT5 [YHR096C] or HXT8 [YJL214W] or HXT9 [YJL219W] or HXT16 [YJR158W] or HXT17 [YNR072W] or HXT11 [YOL156W]

114. episterol transport
   episterol [extracellular] ⇌ episterol [cytoplasm]
   Genes: PDR11 [YIL013C] or AUS1 [YOR011W]

115. episterol transport, cytoplasm-ER membrane
   episterol [cytoplasm] ⇌ episterol [endoplasmic reticulum membrane]

116. episterol transport, ER membrane-lipid particle
   episterol [endoplasmic reticulum membrane] ⇌ episterol [lipid particle]

117. ergosterol transport
   ergosterol [extracellular] ⇌ ergosterol [cytoplasm]
   Genes: PDR11 [YIL013C] or AUS1 [YOR011W]

118. ergosterol transport
   ergosterol [cell envelope] ⇌ ergosterol [cytoplasm]
   Genes: PDR11 [YIL013C] or AUS1 [YOR011W]

119. ergosterol transport
   ergosterol [endoplasmic reticulum] ⇌ ergosterol [cytoplasm]

120. ergosterol transport
   ergosterol [cytoplasm] ⇌ ergosterol [lipid particle]

121. ergosterol transport, cytoplasm-ER membrane
   ergosterol [cytoplasm] ⇌ ergosterol [endoplasmic reticulum membrane]

122. ergosterol transport, ER-ER membrane
   ergosterol [endoplasmic reticulum] ⇌ ergosterol [endoplasmic reticulum membrane]

123. ethanolamine transport
   ethanolamine [extracellular] ⇌ ethanolamine [cytoplasm]
   Genes: HNM1 [YGL077C]

124. fadH2 transport
   FADH2 [mitochondrion] → FADH2 [cytoplasm]
   Genes: FLX1 [YIL134W]

125. fecosterol transport
   fecosterol [extracellular] ⇌ fecosterol [cytoplasm]
   Genes: PDR11 [YIL013C] or AUS1 [YOR011W]

126. fecosterol transport
   fecosterol [cell envelope] ⇌ fecosterol [cytoplasm]
   Genes: PDR11 [YIL013C] or AUS1 [YOR011W]

127. fecosterol transport, cytoplasm-ER membrane
   fecosterol [cytoplasm] ⇌ fecosterol [endoplasmic reticulum membrane]

128. fecosterol transport, ER membrane-lipid particle
   fecosterol [endoplasmic reticulum membrane] ⇌ fecosterol [lipid particle]

129. folic acid transport
   folate [extracellular] ⇌ folate [cytoplasm]

130. GDP-mannose antiport
   GDP-alpha-D-mannose [cytoplasm] + GMP [Golgi] → GDP-alpha-D-mannose [Golgi] + GMP [cytoplasm]
   Genes: VRG4 [YGL225W]

131. GDP-alpha-D-mannose transport
   GDP-alpha-D-mannose [cytoplasm] ⇌ GDP-alpha-D-mannose [Golgi]
   Genes: VRG4 [YGL225W]

132. GMP transport via proton symport (reversible)
   GMP [cytoplasm] + H+ [cytoplasm] → H+ [extracellular] + GMP [extracellular]

133. GMP transport via proton symport
   H+ [extracellular] + GMP [extracellular] → GMP [cytoplasm] + H+ [cytoplasm]

134. glucose transport
   D-glucose [extracellular] → D-glucose [cytoplasm]
   Genes: HXT15 [YDL245C] or MPH2 [YDL247W] or HXT7 [YDR342C] or HXT6 [YDR343C] or HXT3 [YDR345C] or STL1 [YDR536W] or HXT13 [YEL069C] or HXT10 [YFL011W] or HXT4 [YHR092C] or HXT1 [YHR094C] or HXT5 [YHR096C] or HXT8 [YJL214W] or HXT9 [YJL219W] or HXT16 [YJR158W] or MPH3 [YJR160C] or GAL2 [YLR081W] or HXT2 [YMR011W] or HXT17 [YNR072W] or HXT11 [YOL156W] or CIN10 [YDR387C]

135. glucose transport, vacuolar
   D-glucose [cytoplasm] ⇌ D-glucose [vacuole]
   Genes: VVS1 [YBR241C]

136. glutathione transport
   glutathione [extracellular] → glutathione [cytoplasm]
   Genes: OPT1 [YJL212C]

137. reduced glutathione via ABC system
   ATP [cytoplasm] + glutathione [cytoplasm] + H2O [cytoplasm] → ADP [cytoplasm] + glutathione [vacuole] + H+ [cytoplasm] + phosphate [cytoplasm]
   Genes: YCF1 [YDR135C]

138. glutathione transport
   glutathione [cytoplasm] ⇌ glutathione [vacuole]
   Genes: YCF1 [YDR135C] or BPT1 [YLL015W]

139. glutathione transport
   glutathione [cytoplasm] ⇌ glutathione [endoplasmic reticulum]

140. glycero-3-phospho-1-inositol transport
   1-(sn-glycero-3-phospho)-1D-myo-inositol [extracellular] ⇌ 1-(sn-glycero-3-phospho)-1D-myo-inositol [cytoplasm]
   Genes: GIT1 [YCR098C]

141. 1-(sn-glycero-3-phospho)-1D-myo-inositol transport, cell envelope-cytoplasm
   1-(sn-glycero-3-phospho)-1D-myo-inositol [cell envelope] ⇌ 1-(sn-glycero-3-phospho)-1D-myo-inositol [cytoplasm]
   Genes: GIT1 [YCR098C]

142. glycero-3-phosphocholine transport
   sn-glycero-3-phosphocholine [extracellular] ⇌ sn-glycero-3-phosphocholine [cytoplasm]
   Genes: GIT1 [YCR098C]

143. sn-glycero-3-phosphocholine transport, ER membrane-cytoplasm
   sn-glycero-3-phosphocholine [endoplasmic reticulum membrane] ⇌ sn-glycero-3-phosphocholine [cytoplasm]

144. sn-glycero-3-phosphocholine transport, cell envelope-cytoplasm
   sn-glycero-3-phosphocholine [cell envelope] ⇌ sn-glycero-3-phosphocholine [cytoplasm]
   Genes: GIT1 [YCR098C]

145. glycogen vacuolar 'transport' via autophagy
   glycogen [cytoplasm] → glycogen [vacuole]

146. GTP/GDP translocase
   GDP [mitochondrion] + GTP [cytoplasm] + H+ [cytoplasm] → GDP [cytoplasm] + GTP [mitochondrion] + H+ [mitochondrion]
   Genes: GGC1 [YDL198C]

147. inositol transport
   H+ [extracellular] + myo-inositol [extracellular] → H+ [cytoplasm] + myo-inositol [cytoplasm]
   Genes: ITR1 [YDR497C] or ITR2 [YOL103W]

148. myo-inositol transport, cytoplasm-ER membrane
   myo-inositol [cytoplasm] ⇌ myo-inositol [endoplasmic reticulum membrane]

149. iron (II) transport
   iron(2+) [extracellular] → iron(2+) [cytoplasm]
   Genes: FET4 [YMR319C] or FET3 [YMR058W]

150. iron (II) transport
   iron(2+) [cytoplasm] → iron(2+) [mitochondrion]
   Genes: MRS3 [YJL133W] or MRS4 [YKR052C]

151. Fe(II):NADP+ oxidoreductase (reversible), EC 1.16.1.7
   H+ [cytoplasm] + 2 iron(2+) [cytoplasm] + NADP(+) [cytoplasm] → NADPH [cytoplasm] + 2 iron(3+) [extracellular]
   Genes: FRE8 [YLR047C]

152. Fe(II):NADP+ oxidoreductase, EC 1.16.1.7
   NADPH [cytoplasm] + 2 iron(3+) [extracellular] → H+ [cytoplasm] + 2 iron(2+) [cytoplasm] + NADP(+) [cytoplasm]
   Genes: FRE8 [YLR047C]

153. Fe(II):NADP+ oxidoreductase (reversible), EC 1.16.1.7
   H+ [cytoplasm] + 2 iron(2+) [cytoplasm] + NADP(+) [cytoplasm] → NADPH [cytoplasm] + 2 iron(3+) [extracellular]
   Genes: FRE2 [YKL220C]

154. Fe(II):NADP+ oxidoreductase, EC 1.16.1.7
   NADPH [cytoplasm] + 2 iron(3+) [extracellular] → H+ [cytoplasm] + 2 iron(2+) [cytoplasm] + NADP(+) [cytoplasm]
   Genes: FRE2 [YKL220C]

155. Fe(II):NADP+ oxidoreductase (reversible), EC 1.16.1.7
   H+ [cytoplasm] + 2 iron(2+) [cytoplasm] + NADP(+) [cytoplasm] → NADPH [cytoplasm] + 2 iron(3+) [extracellular]
   Genes: FRE1 [YLR214W]

156. Fe(II):NADP+ oxidoreductase, EC 1.16.1.7
   NADPH [cytoplasm] + 2 iron(3+) [extracellular] → H+ [cytoplasm] + 2 iron(2+) [cytoplasm] + NADP(+) [cytoplasm]
   Genes: FRE1 [YLR214W]

157. Fe(II):NADP+ oxidoreductase (reversible), EC 1.16.1.7
   H+ [cytoplasm] + 2 iron(2+) [cytoplasm] + NADP(+) [cytoplasm] → NADPH [cytoplasm] + 2 iron(3+) [extracellular]
   Genes: FRE4 [YNR060W]

158. Fe(II):NADP+ oxidoreductase, EC 1.16.1.7
   NADPH [cytoplasm] + 2 iron(3+) [extracellular] → H+ [cytoplasm] + 2 iron(2+) [cytoplasm] + NADP(+) [cytoplasm]
   Genes: FRE4 [YNR060W]

159. Fe(II):NADP+ oxidoreductase (reversible), EC 1.16.1.7
   H+ [cytoplasm] + 2 iron(2+) [cytoplasm] + NADP(+) [cytoplasm] → NADPH [cytoplasm] + 2 iron(3+) [extracellular]
   Genes: FRE7 [YOL152W]

160. Fe(II):NADP+ oxidoreductase, EC 1.16.1.7
   NADPH [cytoplasm] + 2 iron(3+) [extracellular] → H+ [cytoplasm] + 2 iron(2+) [cytoplasm] + NADP(+) [cytoplasm]
   Genes: FRE7 [YOL152W]

161. Fe(II):NADP+ oxidoreductase (reversible), EC 1.16.1.7
   H+ [cytoplasm] + 2 iron(2+) [cytoplasm] + NADP(+) [cytoplasm] → NADPH [cytoplasm] + 2 iron(3+) [extracellular]
   Genes: FRE3 [YOR381W]

162. Fe(II):NADP+ oxidoreductase, EC 1.16.1.7
   NADPH [cytoplasm] + 2 iron(3+) [extracellular] → H+ [cytoplasm] + 2 iron(2+) [cytoplasm] + NADP(+) [cytoplasm]
   Genes: FRE3 [YOR381W]

163. Fe(II):NADP+ oxidoreductase (reversible), EC 1.16.1.7
   H+ [cytoplasm] + 2 iron(2+) [cytoplasm] + NADP(+) [cytoplasm] → NADPH [cytoplasm] + 2 iron(3+) [extracellular]
   Genes: FRE5 [YOR384W]

164. Fe(II):NADP+ oxidoreductase, EC 1.16.1.7
   NADPH [cytoplasm] + 2 iron(3+) [extracellular] → H+ [cytoplasm] + 2 iron(2+) [cytoplasm] + NADP(+) [cytoplasm]
   Genes: FRE5 [YOR384W]

165. Fe(II):NADP+ oxidoreductase (reversible), EC 1.16.1.7
   H+ [cytoplasm] + 2 iron(2+) [cytoplasm] + NADP(+) [cytoplasm] → NADPH [cytoplasm] + 2 iron(3+) [vacuole]
   Genes: FRE6 [YLL051C]

166. Fe(II):NADP+ oxidoreductase, EC 1.16.1.7
   NADPH [cytoplasm] + 2 iron(3+) [vacuole] → H+ [cytoplasm] + 2 iron(2+) [cytoplasm] + NADP(+) [cytoplasm]
   Genes: FRE6 [YLL051C]

167. NADP(+) transport
   NADP(+) [cytoplasm] ⇌ NADP(+) [endoplasmic reticulum]

168. NADP(+) transport, cytoplasm-ER membrane
   NADP(+) [cytoplasm] ⇌ NADP(+) [endoplasmic reticulum membrane]

169. NADP(+) transport, cytoplasm-lipid particle
   NADP(+) [cytoplasm] ⇌ NADP(+) [lipid particle]

170. isoamyl acetate transport
   isoamyl acetate [cytoplasm] → isoamyl acetate [extracellular]

171. isobutyl acetate transport
   isobutyl acetate [cytoplasm] → isobutyl acetate [extracellular]

172. isopentenyl diphosphate transport
   isopentenyl diphosphate [cytoplasm] ⇌ isopentenyl diphosphate [mitochondrion]

173. L-aspartate transport
   H+ [vacuole] + L-aspartate [vacuole] → H+ [cytoplasm] + L-aspartate [cytoplasm]
   Genes: AVT6 [YER119C]

174. L-aspartate transport (reversible)
   H+ [cytoplasm] + L-aspartate [cytoplasm] → H+ [extracellular] + L-aspartate [extracellular]
   Genes: AGP3 [YFL055W] or GAP1 [YKR039W] or DIP5 [YPL265W]

175. L-aspartate transport
   H+ [extracellular] + L-aspartate [extracellular] → H+ [cytoplasm] + L-aspartate [cytoplasm]
   Genes: AGP3 [YFL055W] or GAP1 [YKR039W] or DIP5 [YPL265W]

176. aspartate-glutamate transporter
   L-aspartate [cytoplasm] + L-glutamate [peroxisome] → L-aspartate [peroxisome] + L-glutamate [cytoplasm]

177. aspartate-glutamate transporter (reversible)
   L-aspartate [peroxisome] + L-glutamate [cytoplasm] → L-aspartate [cytoplasm] + L-glutamate [peroxisome]

178. aspartate-glutamate transporter
   L-aspartate [mitochondrion] + L-glutamate [cytoplasm] → L-aspartate [cytoplasm] + L-glutamate [mitochondrion]
   Genes: AGC1 [YPR021C]

179. L-glutamate transport
   L-glutamate [cytoplasm] → L-glutamate [mitochondrion]
   Genes: AGC1 [YPR021C]

180. L-glutamate transport (reversible)
   H+ [cytoplasm] + L-glutamate [cytoplasm] → H+ [extracellular] + L-glutamate [extracellular]
   Genes: AGP1 [YCL025C] or AGP3 [YFL055W] or GAP1 [YKR039W] or DIP5 [YPL265W]

181. L-glutamate transport
   H+ [extracellular] + L-glutamate [extracellular] → H+ [cytoplasm] + L-glutamate [cytoplasm]
   Genes: AGP1 [YCL025C] or AGP3 [YFL055W] or GAP1 [YKR039W] or DIP5 [YPL265W]

182. L-glutamate transport
   L-glutamate [cytoplasm] ⇌ L-glutamate [nucleus]

183. L-carnitine transport
   (R)-carnitine [extracellular] ⇌ (R)-carnitine [cytoplasm]
   Genes: AGP2 [YBR132C]

184. carnitine transport
   (R)-carnitine [cytoplasm] → (R)-carnitine [peroxisome]

185. carnitine-acetylcarnitine carrier
   (R)-carnitine [cytoplasm] + O-acetylcarnitine [peroxisome] → (R)-carnitine [peroxisome] + O-acetylcarnitine [cytoplasm]

186. carnithine-acetylcarnithine carrier
   (R)-carnitine [mitochondrion] + O-acetylcarnitine [cytoplasm] → (R)-carnitine [cytoplasm] + O-acetylcarnitine [mitochondrion]
   Genes: CRC1 [YOR100C]

187. O-acetylcarnintine transport into mitochondria
   O-acetylcarnitine [cytoplasm] → O-acetylcarnitine [mitochondrion]
   Genes: CRC1 [YOR100C]

Subsystem: Transport